Vitamin B2 metabolism in Salmonella enterica subsp enterica serovar Enteritidis str 543463 22 17
Subsystem of AGORA2 Salmonella enterica subsp enterica serovar Enteritidis str 543463 22 17, a genome-scale metabolic model of Salmonella enterica subsp enterica serovar Enteritidis str 543463 22 17, version 2.01. It holds 13 reactions and 13 genes.

- D-ribulose 5-phosphate(2-) => 3,4-dihydroxy-2-butanone 4-phosphate + Formate + H+ in the cytosol. 3,4-Dihydroxy-2-butanone-4-phosphate synthase (EC 4.1.99.12), encoded by 984215.3.2578_6.peg.
- 4-(1-D-Ribitylamino)-5-aminouracil + 3,4-dihydroxy-2-butanone 4-phosphate => 6,7-Dimethyl-8-(1-D-ribityl)lumazine + 2 H2O + phosphate in the cytosol. riboflavin synthase (EC 2.5.1.9), encoded by 984215.3.449_8.peg.
- 2 6,7-Dimethyl-8-(1-D-ribityl)lumazine => 4-(1-D-Ribitylamino)-5-aminouracil + Riboflavin in the cytosol. riboflavin synthase (EC 2.5.1.9), encoded by 984215.3.3900_10.peg.
- ATP + Riboflavin => ADP + FMN + H+ in the cytosol. Riboflavin Kinase (EC 2.7.1.26), encoded by 984215.3.1110_19_17.peg.
- ATP + FMN + H+ => FAD + Diphosphate in the cytosol. FMN Adenylyltransferase (EC 2.7.7.2), encoded by 984215.3.1110_19_17.peg.
- 2,5-Diamino-6-(ribosylamino)-4-(3H)-pyrimidinone 5-phosphate + H2O + H+ => 5-Amino-6-(5-phosphoribosylamino)uracil + Ammonium in the cytosol. diaminohydroxyphosphoribosylaminopryrimidine deaminase (25drapp) (EC 3.5.4.26), encoded by 984215.3.450_2_5.peg.
- 5-Amino-6-(5-phosphoribosylamino)uracil + H+ + NADPH => 5-Amino-6-(5-phosphoribitylamino)uracil + NADP+ in the cytosol. 5-amino-6-(5-phosphoribosylamino)uracil reductase (EC 1.1.1.193), encoded by 984215.3.450_2_5.peg.
- 5-Amino-6-(5-phosphoribitylamino)uracil + H2O => 4-(1-D-Ribitylamino)-5-aminouracil + phosphate in the cytosol. pyrimidine phosphatase (EC 3.1.3.-), no gene assigned.
- 4 Fe2+ + 4 H+ + O2 => 4 Fe3+ + 2 H2O in the cytosol. Ferroxidase (EC 1.16.3.1), encoded by SEEE2217_RS38810.
- GTP + 3 H2O => 2,5-Diamino-6-hydroxy-4-(5-phosphoribosylamino)-pyrimidine + Formate + 2 H+ + Diphosphate in the cytosol. GTP cyclohydrolase II (EC 3.5.4.25), encoded by 984215.3.3217.peg.
- 2,5-Diamino-6-hydroxy-4-(5-phosphoribosylamino)-pyrimidine + H2O + H+ => 5-Amino-6-(5-phosphoribosylamino)uracil + Ammonium in the cytosol. diaminohydroxyphosphoribosylaminopyrimidine deaminase (EC 3.5.4.26), encoded by SEEE2217_RS26795 and SEEE2217_RS26795.
- ATP + GTP => AMP + Guanosine 3-diphosphate 5-triphosphate + H+ in the cytosol. GTP diphosphokinase (EC 2.7.6.5), encoded by SEEE2217_RS35355 or SEEE2217_RS44595.
- H2O + NMN => phosphate + N-Ribosylnicotinamide in the cytosol. 5-Nucleotidase (dTMP) (EC 3.1.3.35, 3.1.3.5, 3.1.3.89), encoded by (SEEE2217_RS29780 or SEEE2217_RS34330) or SEEE2217_RS32020.

Genes: 984215.3.450_2_5.peg, 984215.3.2578_6.peg, SEEE2217_RS26795, SEEE2217_RS38810, 984215.3.1110_19_17.peg, 984215.3.3217.peg, SEEE2217_RS35355, SEEE2217_RS44595, SEEE2217_RS29780, SEEE2217_RS34330, SEEE2217_RS32020, 984215.3.449_8.peg, 984215.3.3900_10.peg